Others in Lactobacillus rhamnosus LRHMDP3
Subsystem of AGORA2 Lactobacillus rhamnosus LRHMDP3, a genome-scale metabolic model of Lactobacillus rhamnosus LRHMDP3, version 2.01. It holds 3 reactions and 5 genes.
Reactions are grouped by the subsystem they have in other AGORA2 strains.

1. Trimetaphosphate hydrolase (TMPH)
   H2O + Trimetaphosphate ⇌ H+ + triphosphate(5-)  (cytoplasm)
   Genes: EL173_RS11955

2. triphosphoribosyl-dephospho-CoA synthase (TPRDPCOAS)
   ATP + Dephospho-CoA + H+ ⇌ Adenine + 2-(5-triphosphoribosyl)-3-dephospho-CoA  (cytoplasm)
   Genes: LRHMDP3_RS01200 or WP_005684911.1 or LRHMDP3_RS10710

3. Peptide-methionine thioredoxin-disulfide S-oxidoreductase (TRDOXOX)
   H2O + Peptide-L-methionine + Oxidized thioredoxin ⇌ Peptide-L-methionine (R)-S-oxide + Reduced thioredoxin  (cytoplasm)
   Genes: LRHMDP3_RS12125
   MetaNetX MNXR85179